1163742.3 (emmamglass/PATHGENN): Glycerophospholipid metabolism
Organism: Helicobacter pylori PeCan18
15 reactions and 10 genes.
The model file names no subsystems; reactions are grouped by the subsystem or pathway that their identifiers have in BiGG, VMH, KEGG or MetaCyc, so a group may be only a fragment of its pathway.
The model names genes by KEGG entries, such as hhq:HPSH169_04890. These are probably homologs, not this organism's own genes.

1. 1.1.1.8-RXN, EC 1.1.1.94
   Glycerol-3-phosphate + NAD ⇌ Glycerone-phosphate + NADH + H+  (cytosol)
   Genes: hhq:HPSH169_04890

2. Glycerol-3-Phosphate Dehydrogenase (Nad(P)+)-(Nadp), EC 1.1.1.94
   NADP + Glycerol-3-phosphate ⇌ NADPH + H+ + Glycerone-phosphate  (cytosol)
   Genes: hhq:HPSH169_04890

3. Phsophatidyl-L-serine carboxy-lyase, EC 4.1.1.65
   ps_BS + H+ ⇌ Phosphatidylethanolamine + CO2  (cytosol)
   Genes: hca:HPPC18_06785 or lbj:LBJ_1632

4. Phosphatidylethanolamine 2-acylhydrolase, EC 3.1.1.4
   H2O + Phosphatidylethanolamine ⇌ L-2-Lysophosphatidylethanolamine + Carboxylic acid + H+  (cytosol)
   Genes: hca:HPPC18_02380

5. Phosphatidylserine 1-acylhydrolase, EC 3.1.1.32
   H2O + ps_BS ⇌ 2-Acyl-sn-glycero-3-phosphoserine + Carboxylic acid + H+  (cytosol)
   Genes: hca:HPPC18_02380

6. Phosphatidylethanolamine 1-acylhydrolase, EC 3.1.1.32
   H2O + Phosphatidylethanolamine ⇌ L-1-Lysophosphatidylethanolamine + Carboxylic acid + H+  (cytosol)
   Genes: hca:HPPC18_02380

7. Phosphatidylethanolamine phosphatidohydrolase, EC 3.1.4.4
   H2O + Phosphatidylethanolamine ⇌ H+ + Aminoethanol + 1,2-diacyl-sn-glycerol 3-phosphate  (cytosol)
   Genes: hmr:Hipma_0927

8. CTP:phosphatidate cytidyltransferase, EC 2.7.7.41
   CTP + 1,2-diacyl-sn-glycerol 3-phosphate ⇌ PPi + CDP-diacylglycerol  (cytosol)
   Genes: hca:HPPC18_01070

9. CDPdiacylglycerol:sn-glycerol-3-phosphate 3-phosphatidyltransferase, EC 2.7.8.5
   CDP-diacylglycerol + Glycerol-3-phosphate ⇌ CMP + H+ + Phosphatidylglycerophosphate  (cytosol)
   Genes: hca:HPPC18_02135

10. Phosphatidylglycerophosphate phosphohydrolase, EC 3.1.3.27
   Phosphatidylglycerophosphate + H2O ⇌ Phosphate + Phosphatidylglycerol  (cytosol)
   Genes: hca:HPPC18_03620

11. cardiolipin synthase, EC 2.7.8.-
   2 Phosphatidylglycerol ⇌ Glycerol + Cardiolipin  (cytosol)
   Genes: acit:HPK19_19135

12. CDPdiacylglycerol phosphatidylhydrolase, EC 3.6.1.26
   H2O + CDP-diacylglycerol ⇌ CMP + 2 H+ + 1,2-diacyl-sn-glycerol 3-phosphate  (cytosol)
   Genes: hca:HPPC18_04285

13. Phosphatidylcholine phosphatidohydrolase, EC 3.1.4.4
   H2O + Lecithin ⇌ Choline + H+ + 1,2-diacyl-sn-glycerol 3-phosphate  (cytosol)
   Genes: hmr:Hipma_0927

14. Phosphatidylcholine 2-acylhydrolase, EC 3.1.1.4
   Lecithin + H2O ⇌ 2-Lysolecithin + Fatty acid + H+  (cytosol)
   Genes: hca:HPPC18_02380

15. Phosphatidylcholine 1-acylhydrolase, EC 3.1.1.32
   H2O + Lecithin ⇌ 3-Lysolecithin + H+ + Fatty acid  (cytosol)
   Genes: hca:HPPC18_02380

Genes: hhq:HPSH169_04890, hca:HPPC18_06785, lbj:LBJ_1632, acit:HPK19_19135, hca:HPPC18_02380, hca:HPPC18_03620, hca:HPPC18_02135, hca:HPPC18_01070, hca:HPPC18_04285, hmr:Hipma_0927